Klebsiella pneumoniae MGH 78578 (ModelSEED/ProjectNotebooks): Pentose phosphate pathway
Organism: Klebsiella pneumoniae subsp. pneumoniae MGH 78578
20 reactions and 36 genes.
The model file names no subsystems; reactions are grouped by the subsystem or pathway that their identifiers have in BiGG, VMH, KEGG or MetaCyc, so a group may be only a fragment of its pathway.

- ATP + D-Ribose ⇌ ADP + ribose-5-phosphate in the cytosol. ATP:D-ribose 5-phosphotransferase (EC 2.7.1.15), encoded by peg_352 or peg_1717 or peg_1740 or peg_4200 or peg_657.
- ATP + ribose-5-phosphate ⇌ PRPP + AMP in the cytosol. ATP:D-ribose-5-phosphate pyrophosphotransferase (EC 2.7.6.1), encoded by peg_2255.
- ribose-5-phosphate ⇌ D-Ribulose5-phosphate in the cytosol. D-Ribose-5-phosphate ketol-isomerase (EC 5.3.1.6), encoded by peg_1142 or peg_3354.
- Formaldehyde + D-Ribulose5-phosphate ⇌ D-arabino-6-Phospho-hex-3-ulose in the cytosol. D-arabino-3-Hexulose 6-phosphate formaldehyde-lyase (EC 4.1.2.43), encoded by peg_2960.
- D-Ribulose5-phosphate ⇌ D-Xylulose5-phosphate in the cytosol. D-Ribulose-5-phosphate 3-epimerase (EC 5.1.3.1), encoded by peg_1756 or peg_3799.
- Sedoheptulose7-phosphate + Glyceraldehyde3-phosphate ⇌ ribose-5-phosphate + D-Xylulose5-phosphate in the cytosol. Sedoheptulose-7-phosphate:D-glyceraldehyde-3-phosphate (EC 2.2.1.1), encoded by peg_3362 or peg_1144 or peg_613 or peg_2805 or peg_842 or peg_612 or peg_843.
- Ribose 1-phosphate ⇌ ribose-5-phosphate in the cytosol. D-Ribose 1,5-phosphomutase (EC 5.4.2.2, 5.4.2.7), encoded by peg_4851.
- ATP + GLCN ⇌ 6-Phospho-D-gluconate + ADP in the cytosol. ATP:D-Gluconate 6-phosphotransferase (EC 2.7.1.12), encoded by peg_3843.
- H2O + 6-phospho-D-glucono-1-5-lactone ⇌ 6-Phospho-D-gluconate + H+ in the cytosol. 6-Phospho-D-glucono-1,5-lactone lactonohydrolase (EC 3.1.1.31), encoded by peg_791.
- 6-Phospho-D-gluconate → 2-Keto-3-deoxy-6-phosphogluconate + H2O in the cytosol. 6-Phospho-D-gluconate hydro-lyase (EC 4.2.1.12), encoded by peg_2381.
- 2-Keto-3-deoxy-6-phosphogluconate ⇌ Pyruvate + Glyceraldehyde3-phosphate in the cytosol. 2-dehydro-3-deoxy-D-gluconate-6-phosphate (EC 4.1.2.-, 4.1.2.14), encoded by peg_4655.
- Sedoheptulose7-phosphate + Glyceraldehyde3-phosphate ⇌ D-fructose-6-phosphate + D-Erythrose4-phosphate in the cytosol. Sedoheptulose-7-phosphate:D-glyceraldehyde-3-phosphate (EC 2.2.1.2), encoded by peg_1143 or peg_8 or peg_4284 or peg_2804.
- deoxyribose-5-phosphate ⇌ Glyceraldehyde3-phosphate + Acetaldehyde in the cytosol. 2-Deoxy-D-ribose-5-phosphate acetaldehyde-lyase (EC 4.1.2.4), encoded by peg_4849 or peg_1720.
- ATP + 2-keto-3-deoxygluconate ⇌ 2-Keto-3-deoxy-6-phosphogluconate + ADP in the cytosol. ATP:2-dehydro-3-deoxy-D-gluconate 6-phosphotransferase (EC 2.7.1.178, 2.7.1.45), encoded by peg_3919.
- NADP + 6-Phospho-D-gluconate → D-Ribulose5-phosphate + NADPH + CO2 in the cytosol. 6-Phospho-D-gluconate:NADP+ 2-oxidoreductase (decarboxylating) (EC 1.1.1.351, 1.1.1.44), encoded by peg_2504.
- GLCN + FAD ⇌ 2-Dehydro-D-gluconate + FADH2 in the cytosol. D-Gluconate:(acceptor) 2-oxidoreductase (EC 1.1.99.3), encoded by peg_2095 and peg_2094 and peg_2093.
- NADP + GLCN ⇌ 2-Dehydro-D-gluconate + H+ + NADPH in the cytosol. D-gluconate:NADP+ oxidoreductase (EC 1.1.1.215), encoded by peg_1073.
- deoxyribose-1-phosphate ⇌ deoxyribose-5-phosphate in the cytosol. 2-Deoxy-D-ribose 1-phosphate 1,5-phosphomutase (EC 5.4.2.7), encoded by peg_4851.
- deoxyribose-5-phosphate + ADP ⇌ ATP + Thyminose in the cytosol. Deoxyribokinase (EC 2.7.1.15), encoded by peg_352 or peg_1717 or peg_1740 or peg_4200 or peg_657.
- NADP + beta-D-Glucose 6-phosphate ⇌ H+ + NADPH + 6-phospho-D-glucono-1-5-lactone in the cytosol. beta-D-Glucose-6-phosphate:NADP+ 1-oxoreductase (EC 1.1.1.49), encoded by peg_2382.